# Metabolic pathways - Bradyrhizobium sp. ORS 278 (part 3 of 10)
KEGG pathway bra01100
Organism: Bradyrhizobium sp. ORS 278 (Prokaryotes > Bacteria > Alphaproteobacteria > Bradyrhizobium)
Genes are placed on KEGG's reference pathway by orthology. The organism may not use every step.

## Lycopene biosynthesis, geranylgeranyl-PP => lycopene (module M00097, complete in this genome)
2) Prephytoene diphosphate <=> 15-cis-Phytoene. Prephytoene diphosphate <=> Diphosphate + 15-cis-Phytoene (R04218, EC 2.5.1.32). Catalysed by 15-cis-phytoene synthase: crtB, BRADO4032.
3) 15-cis-Phytoene <=> 15,9'-dicis-Phytofluene. Reaction R09653. No gene is listed for this step.
4) 15,9'-dicis-Phytofluene <=> 9,15,9'-tricis-zeta-Carotene. Reaction R09654. No gene is listed for this step.
5) 9,15,9'-tricis-zeta-Carotene <=> 9,9'-dicis-zeta-Carotene. Reaction R09655. No gene is listed for this step.
6) 9,9'-dicis-zeta-Carotene <=> 7,9,9'-tricis-Neurosporene. Reaction R09656. No gene is listed for this step.
7) 7,9,9'-tricis-Neurosporene <=> 7,9,7',9'-tetracis-Lycopene. Reaction R09658. No gene is listed for this step.
8) 7,9,7',9'-tetracis-Lycopene <=> Lycopene. Reaction R07512. No gene is listed for this step.
9) From the product of step 2: 15-cis-Phytoene <=> all-trans-Phytofluene. 15-cis-Phytoene + Acceptor <=> all-trans-Phytofluene + Reduced acceptor (R09692, EC 1.3.99.28, 1.3.99.29, 1.3.99.31). Catalysed by phytoene desaturase: crtI (BRADO1610), crtI (BRADO6507).
10) all-trans-Phytofluene <=> all-trans-zeta-Carotene. all-trans-Phytofluene + Acceptor <=> all-trans-zeta-Carotene + Reduced acceptor (R04787, EC 1.3.99.28, 1.3.99.29, 1.3.99.31). Catalysed by phytoene desaturase: crtI.
11) all-trans-zeta-Carotene <=> all-trans-Neurosporene. all-trans-zeta-Carotene + Reduced acceptor + Oxygen <=> all-trans-Neurosporene + 2 H2O + Acceptor (R04798, EC 1.3.99.26, 1.3.99.28, 1.3.99.31). Catalysed by phytoene desaturase: crtI.
12) all-trans-Neurosporene <=> Lycopene. all-trans-Neurosporene + Reduced acceptor + Oxygen <=> Lycopene + Acceptor + 2 H2O (R04800, EC 1.3.99.26, 1.3.99.31). Catalysed by phytoene desaturase: crtI.

## Trehalose biosynthesis, D-glucose-1P => trehalose (module M00565, complete in this genome)
1) D-Glucose 1-phosphate <=> ADP-glucose. ATP + D-Glucose 1-phosphate <=> Diphosphate + ADP-glucose (R00948, EC 2.7.7.27). Catalysed by glucose-1-phosphate adenylyltransferase: glgC (BRADO6613).
2) ADP-glucose <=> Amylose. ADP-glucose + Amylose <=> ADP + Amylose (R02421, EC 2.4.1.21). Catalysed by starch synthase: glgA (BRADO2453), glgA (BRADO6612).
3) Amylose <=> Starch (R02110, EC 2.4.1.18). Catalysed by 1,4-alpha-glucan branching enzyme: BRADO3025, glgB (BRADO5817).
4) Starch <=> Maltodextrin. Starch + n H2O <=> (n+1) Maltodextrin (R11261, EC 3.2.1.68). Catalysed by isoamylase: glgX (BRADO5096), glgX (BRADO5818).
5) Maltodextrin <=> 1-alpha-D-[(1->4)-alpha-D-Glucosyl](n-1)-alpha-D-glucopyranoside (R01824, EC 5.4.99.15). Catalysed by (1->4)-alpha-D-glucan 1-alpha-D-glucosylmutase: BRADO5820.
6) 1-alpha-D-[(1->4)-alpha-D-Glucosyl](n-1)-alpha-D-glucopyranoside <=> alpha,alpha-Trehalose. 1-alpha-D-[(1->4)-alpha-D-Glucosyl](n-1)-alpha-D-glucopyranoside + H2O <=> alpha,alpha-Trehalose + Maltodextrin (R11256, EC 3.2.1.141). Catalysed by maltooligosyltrehalose trehalohydrolase: BRADO5819.

## Adenine ribonucleotide degradation, AMP => Urate (module M00958, complete in this genome)
1) AMP <=> IMP. Reaction R00181. No gene is listed for this step.
2) IMP <=> Inosine. IMP + H2O <=> Inosine + Orthophosphate (R01126, EC 3.1.3.5). Catalysed by 5'-nucleotidase: BRADO2166; 5'/3'-nucleotidase: surE (BRADO4042).
3) From the substrate of step 1: AMP <=> Adenosine. AMP + H2O <=> Adenosine + Orthophosphate (R00183, EC 3.1.3.5). Catalysed by 5'-nucleotidase: BRADO2166; 5'/3'-nucleotidase: surE.
4) Adenosine <=> Inosine. Adenosine + H2O <=> Inosine + Ammonia (R01560, EC 3.5.4.4). Catalysed by purine-nucleoside/S-methyl-5'-thioadenosine phosphorylase / adenosine deaminase: BRADO6002.
5) Inosine <=> Hypoxanthine. Inosine + Orthophosphate <=> Hypoxanthine + alpha-D-Ribose 1-phosphate (R01863, EC 2.4.2.1). Catalysed by purine-nucleoside/S-methyl-5'-thioadenosine phosphorylase / adenosine deaminase: BRADO6002.
6) Hypoxanthine <=> Xanthine. Hypoxanthine + NAD+ + H2O <=> Xanthine + NADH + H+ (R01768, EC 1.17.1.4). Catalysed by xanthine dehydrogenase YagR molybdenum-binding subunit: BRADO2884, BRADO5689, BRADO6665; xanthine dehydrogenase YagS FAD-binding subunit: BRADO2883, BRADO5690, BRADO6664; xanthine dehydrogenase small subunit: putative oxidoreductase subunit (BRADO4777); xanthine dehydrogenase YagT iron-sulfur-binding subunit: BRADO2882, BRADO5691, BRADO6663.
7) Xanthine <=> Urate. Xanthine + NAD+ + H2O <=> Urate + NADH + H+ (R02103, EC 1.17.1.4). Catalysed by xanthine dehydrogenase YagR molybdenum-binding subunit: BRADO2884, BRADO5689, BRADO6665; xanthine dehydrogenase YagS FAD-binding subunit: BRADO2883, BRADO5690, BRADO6664; xanthine dehydrogenase small subunit: putative oxidoreductase subunit; xanthine dehydrogenase YagT iron-sulfur-binding subunit: BRADO2882, BRADO5691, BRADO6663.

## Spirilloxanthin biosynthesis, bacteria, lycopene => spirilloxanthin (module M01039, complete in this genome)
1) Lycopene <=> 1-Hydroxy-1,2-dihydrolycopene. Lycopene + H2O <=> 1-Hydroxy-1,2-dihydrolycopene (R07519, EC 4.2.1.131). Catalysed by carotenoid 1,2-hydratase: crtC (BRADO1613).
2) 1-Hydroxy-1,2-dihydrolycopene <=> 3,4-Dehydrorhodopin. 1-Hydroxy-1,2-dihydrolycopene + Acceptor <=> 3,4-Dehydrorhodopin + Reduced acceptor (R07520, EC 1.3.99.27). Catalysed by 1-hydroxycarotenoid 3,4-desaturase: crtD (BRADO1614).
3) 3,4-Dehydrorhodopin <=> Anhydrorhodovibrin. 3,4-Dehydrorhodopin + S-Adenosyl-L-methionine <=> Anhydrorhodovibrin + S-Adenosyl-L-homocysteine (R07521, EC 2.1.1.210). Catalysed by demethylspheroidene O-methyltransferase: crtF (BRADO1616).
4) Anhydrorhodovibrin <=> Rhodovibrin. Anhydrorhodovibrin + H2O <=> Rhodovibrin (R07522, EC 4.2.1.131). Catalysed by carotenoid 1,2-hydratase: crtC.
5) Rhodovibrin <=> Hydroxyspirilloxanthin (R07523, EC 1.3.99.27). Catalysed by 1-hydroxycarotenoid 3,4-desaturase: crtD.
6) Hydroxyspirilloxanthin <=> Spirilloxanthin. Hydroxyspirilloxanthin + S-Adenosyl-L-methionine <=> Spirilloxanthin + S-Adenosyl-L-homocysteine (R07524, EC 2.1.1.210). Catalysed by demethylspheroidene O-methyltransferase: crtF.

## Guanine ribonucleotide biosynthesis, IMP => GDP,GTP (module M00050, complete in this genome)
1) IMP <=> Xanthosine 5'-phosphate. IMP + NAD+ + H2O <=> Xanthosine 5'-phosphate + NADH + H+ (R01130, EC 1.1.1.205). Catalysed by IMP dehydrogenase: guaB (BRADO3165).
2) Xanthosine 5'-phosphate <=> GMP. ATP + Xanthosine 5'-phosphate + Ammonia <=> AMP + Diphosphate + GMP (R01230, EC 6.3.5.2). Catalysed by GMP synthase (glutamine-hydrolysing): BRADO0280, BRADO0854, guaA (BRADO3169). Alternatively: ATP + Xanthosine 5'-phosphate + L-Glutamine + H2O <=> AMP + Diphosphate + GMP + L-Glutamate (R01231, EC 6.3.5.2). Catalysed by GMP synthase (glutamine-hydrolysing): BRADO0280, BRADO0854, guaA.
3) GMP <=> GDP. ATP + GMP <=> ADP + GDP (R00332, EC 2.7.4.8). Catalysed by guanylate kinase: gmk (BRADO3317).
4) GDP <=> GTP. ATP + GDP <=> ADP + GTP (R00330, EC 2.7.4.6). Catalysed by nucleoside-diphosphate kinase: ndk (BRADO3334).

## Pyrimidine ribonucleotide biosynthesis, UMP => UDP/UTP,CDP/CTP (module M00052, complete in this genome)
1) UMP <=> UDP. ATP + UMP <=> ADP + UDP (R00158, EC 2.7.4.22). Catalysed by uridylate kinase: pyrH (BRADO4138).
2) UDP <=> UTP. ATP + UDP <=> ADP + UTP (R00156, EC 2.7.4.6). Catalysed by nucleoside-diphosphate kinase: ndk.
3) UTP <=> CTP. ATP + UTP + Ammonia <=> ADP + Orthophosphate + CTP (R00571, EC 6.3.4.2). Catalysed by CTP synthase: pyrG (BRADO4103). Alternatively: ATP + UTP + L-Glutamine + H2O <=> ADP + Orthophosphate + CTP + L-Glutamate (R00573, EC 6.3.4.2). Catalysed by CTP synthase: pyrG.
4) CTP <=> CDP. ATP + CDP <=> ADP + CTP (R00570, EC 2.7.4.6). Catalysed by nucleoside-diphosphate kinase: ndk.

## ADP-LDmanHep biosynthesis, sedoheptulose-7P => ADP-LDmanHep (module M00064, complete in this genome)
1) Sedoheptulose 7-phosphate <=> D-glycero-beta-D-manno-Heptose 7-phosphate (R05645, EC 5.3.1.28). Catalysed by D-sedoheptulose 7-phosphate isomerase: BRADO5167, gmhA (BRADO5204).
2) D-glycero-beta-D-manno-Heptose 7-phosphate <=> D-glycero-beta-D-manno-Heptose 1,7-bisphosphate. ATP + D-glycero-beta-D-manno-Heptose 7-phosphate <=> ADP + D-glycero-beta-D-manno-Heptose 1,7-bisphosphate (R05646, EC 2.7.1.167). Catalysed by D-beta-D-heptose 7-phosphate kinase / D-beta-D-heptose 1-phosphate adenosyltransferase: rfaE (BRADO5201).
3) D-glycero-beta-D-manno-Heptose 1,7-bisphosphate <=> D-glycero-beta-D-manno-Heptose 1-phosphate. D-glycero-beta-D-manno-Heptose 1,7-bisphosphate + H2O <=> D-glycero-beta-D-manno-Heptose 1-phosphate + Orthophosphate (R05647, EC 3.1.3.82). Catalysed by D-glycero-D-manno-heptose 1,7-bisphosphate phosphatase: BRADO5205.
4) D-glycero-beta-D-manno-Heptose 1-phosphate <=> ADP-D-glycero-beta-D-manno-heptose. ATP + D-glycero-beta-D-manno-Heptose 1-phosphate <=> Diphosphate + ADP-D-glycero-beta-D-manno-heptose (R05644, EC 2.7.7.70). Catalysed by D-beta-D-heptose 7-phosphate kinase / D-beta-D-heptose 1-phosphate adenosyltransferase: rfaE.
5) ADP-D-glycero-beta-D-manno-heptose <=> ADP-L-glycero-beta-D-manno-heptose (R05176, EC 5.1.3.20). Catalysed by ADP-L-glycero-D-manno-heptose 6-epimerase: rfaD (BRADO5202).

## Tyrosine degradation, tyrosine => homogentisate (module M00044, complete in this genome)
1) L-Tyrosine <=> 3-(4-Hydroxyphenyl)pyruvate. L-Tyrosine + 2-Oxoglutarate <=> 3-(4-Hydroxyphenyl)pyruvate + L-Glutamate (R00734, EC 2.6.1.1, 2.6.1.57, 2.6.1.9). Catalysed by aspartate aminotransferase: aatA (BRADO5973); histidinol-phosphate aminotransferase: hisC, BRADO4744; aromatic-amino-acid transaminase: BRADO3492.
2) 3-(4-Hydroxyphenyl)pyruvate <=> Homogentisate. 3-(4-Hydroxyphenyl)pyruvate + Oxygen <=> Homogentisate + CO2 (R02521, EC 1.13.11.27). Catalysed by 4-hydroxyphenylpyruvate dioxygenase: hpd (BRADO6961).
3) Homogentisate <=> 4-Maleylacetoacetate. Homogentisate + Oxygen <=> 4-Maleylacetoacetate (R02519, EC 1.13.11.5). Catalysed by homogentisate 1,2-dioxygenase: hmgA (BRADO6966).
4) 4-Maleylacetoacetate <=> 4-Fumarylacetoacetate (R03181, EC 5.2.1.2). Catalysed by maleylacetoacetate isomerase: maiA (BRADO0684).
5) 4-Fumarylacetoacetate <=> Acetoacetate + Fumarate. Acetoacetate + Fumarate <=> 4-Fumarylacetoacetate + H2O (R01364, EC 3.7.1.2). Catalysed by fumarylacetoacetase: fahA (BRADO6964).

## Coenzyme A biosynthesis, pantothenate => CoA (module M00120, complete in this genome)
1) Pantothenate <=> D-4'-Phosphopantothenate. ATP + Pantothenate <=> ADP + D-4'-Phosphopantothenate (R03018, EC 2.7.1.33). Catalysed by type I pantothenate kinase: coaA (BRADO0218).
2) D-4'-Phosphopantothenate <=> (R)-4'-Phosphopantothenoyl-L-cysteine. CTP + D-4'-Phosphopantothenate + L-Cysteine <=> CMP + Diphosphate + (R)-4'-Phosphopantothenoyl-L-cysteine (R04231, EC 6.3.2.5). Catalysed by phosphopantothenoylcysteine decarboxylase / phosphopantothenate---cysteine ligase: coaBC (BRADO0077).
3) (R)-4'-Phosphopantothenoyl-L-cysteine <=> Pantetheine 4'-phosphate. (R)-4'-Phosphopantothenoyl-L-cysteine <=> Pantetheine 4'-phosphate + CO2 (R03269, EC 4.1.1.36). Catalysed by phosphopantothenoylcysteine decarboxylase / phosphopantothenate---cysteine ligase: coaBC.
4) Pantetheine 4'-phosphate <=> Dephospho-CoA. ATP + Pantetheine 4'-phosphate <=> Diphosphate + Dephospho-CoA (R03035, EC 2.7.7.3). Catalysed by pantetheine-phosphate adenylyltransferase: kdtB (BRADO3997).
5) Dephospho-CoA <=> CoA. ATP + Dephospho-CoA <=> ADP + CoA (R00130, EC 2.7.1.24). Catalysed by dephospho-CoA kinase: coaE (BRADO0201).

## Molybdenum cofactor biosynthesis, GTP => molybdenum cofactor (module M00880, complete in this genome)
1) GTP <=> (8S)-3',8-Cyclo-7,8-dihydroguanosine 5'-triphosphate. GTP + S-Adenosyl-L-methionine + Reduced acceptor <=> (8S)-3',8-Cyclo-7,8-dihydroguanosine 5'-triphosphate + 5'-Deoxyadenosine + L-Methionine + Acceptor (R09394, EC 4.1.99.22). Catalysed by GTP 3',8-cyclase: moaA (BRADO4718).
2) (8S)-3',8-Cyclo-7,8-dihydroguanosine 5'-triphosphate <=> Precursor Z. (8S)-3',8-Cyclo-7,8-dihydroguanosine 5'-triphosphate + H2O <=> Precursor Z + Diphosphate (R11372, EC 4.6.1.17). Catalysed by cyclic pyranopterin monophosphate synthase: moaC (BRADO4111).
3) Precursor Z <=> Molybdopterin. Precursor Z + 2 Thiocarboxy-[sulfur-carrier protein] <=> Molybdopterin + 2 Sulfur-carrier protein (R09395, EC 2.8.1.12). Catalysed by molybdopterin synthase catalytic subunit: moaE (BRADO6059).
4) Molybdopterin <=> Adenylated molybdopterin. ATP + Molybdopterin <=> Diphosphate + Adenylated molybdopterin (R09726, EC 2.7.7.75). Catalysed by molybdopterin adenylyltransferase: moaB (BRADO2012).
5) Adenylated molybdopterin <=> Molybdoenzyme molybdenum cofactor. Adenylated molybdopterin + Molybdate <=> Molybdoenzyme molybdenum cofactor + AMP + H2O (R09735, EC 2.10.1.1). Catalysed by molybdopterin molybdotransferase: BRADO4119.

## Adenine ribonucleotide biosynthesis, IMP => ADP,ATP (module M00049, complete in this genome)
1) IMP <=> N6-(1,2-Dicarboxyethyl)-AMP. GTP + IMP + L-Aspartate <=> GDP + Orthophosphate + N6-(1,2-Dicarboxyethyl)-AMP (R01135, EC 6.3.4.4). Catalysed by adenylosuccinate synthase: purA (BRADO5935).
2) N6-(1,2-Dicarboxyethyl)-AMP <=> AMP. N6-(1,2-Dicarboxyethyl)-AMP <=> Fumarate + AMP (R01083, EC 4.3.2.2). Catalysed by adenylosuccinate lyase: purB.
3) AMP <=> ADP. ATP + AMP <=> 2 ADP (R00127, EC 2.7.4.3). Catalysed by adenylate kinase: adk (BRADO3087).
4) ADP <=> ATP. ATP + NDP <=> ADP + Nucleoside triphosphate (R00331, EC 2.7.4.6). Catalysed by nucleoside-diphosphate kinase: ndk.

## Assimilatory sulfate reduction, sulfate => H2S (module M00176, complete in this genome)
1) Sulfate <=> Adenylyl sulfate. ATP + Sulfate <=> Diphosphate + Adenylyl sulfate (R00529, EC 2.7.7.4). Catalysed by bifunctional enzyme CysN/CysC: BRADO1063, BRADO5193; sulfate adenylyltransferase subunit 2: cysD (BRADO1064), BRADO5192.
2) Adenylyl sulfate <=> 3'-Phosphoadenylyl sulfate. ATP + Adenylyl sulfate <=> ADP + 3'-Phosphoadenylyl sulfate (R00509, EC 2.7.1.25). Catalysed by bifunctional enzyme CysN/CysC: BRADO1063, BRADO5193.
3) 3'-Phosphoadenylyl sulfate <=> Sulfite. Thioredoxin + 3'-Phosphoadenylyl sulfate <=> Thioredoxin disulfide + Sulfite + Adenosine 3',5'-bisphosphate (R02021, EC 1.8.4.8). Catalysed by phosphoadenosine phosphosulfate reductase: cysH (BRADO1069).
4) Sulfite <=> Hydrogen sulfide. Hydrogen sulfide + 3 NADP+ + 3 H2O <=> Sulfite + 3 NADPH + 3 H+ (R00858, EC 1.8.1.2). Catalysed by sulfite reductase (NADPH) flavoprotein alpha-component: BRADO3794; sulfite reductase (NADPH) hemoprotein beta-component: BRADO1067.

## Glycine cleavage system (module M00621, complete in this genome)
1) Glycine + Lipoylprotein <=> [Protein]-S8-aminomethyldihydrolipoyllysine + CO2 (R03425, EC 1.4.4.2). Catalysed by glycine cleavage system P protein (glycine dehydrogenase): gcvP (BRADO4984).
2) [Protein]-S8-aminomethyldihydrolipoyllysine + Tetrahydrofolate <=> Dihydrolipoylprotein + 5,10-Methylenetetrahydrofolate + Ammonia (R04125, EC 2.1.2.10). Catalysed by glycine cleavage system T protein (aminomethyltransferase): gcvT (BRADO4982).
3) Dihydrolipoylprotein <=> Lipoylprotein. Dihydrolipoylprotein + NAD+ <=> Lipoylprotein + NADH + H+ (R03815, EC 1.8.1.4). Catalysed by dihydrolipoyl dehydrogenase: lpd, lpD.
4) From the substrate of step 2: Glycine + Tetrahydrofolate <=> Ammonia + 5,10-Methylenetetrahydrofolate. Glycine + Tetrahydrofolate + NAD+ <=> 5,10-Methylenetetrahydrofolate + Ammonia + CO2 + NADH + H+ (R01221, EC 1.4.1.27). Catalysed by glycine cleavage system P protein (glycine dehydrogenase): gcvP; dihydrolipoyl dehydrogenase: lpd, lpD; glycine cleavage system T protein (aminomethyltransferase): gcvT; glycine cleavage system H protein: gcvH (BRADO4983).

## Assimilatory nitrate reduction, nitrate => ammonia (module M00531, complete in this genome)
1) Nitrate <=> Nitrite. Nitrite + Acceptor + H2O <=> Nitrate + Reduced acceptor (R00798, EC 1.7.99.-). Catalysed by assimilatory nitrate reductase catalytic subunit: nasA (BRADO2476); nitrate reductase (cytochrome): napA (BRADO5916); nitrate reductase (cytochrome), electron transfer subunit: napB (BRADO5917).
2) Nitrite <=> Ammonia. Ammonia + 2 H2O + 6 Oxidized ferredoxin <=> Nitrite + 6 Reduced ferredoxin + 6 H+ (R00790, EC 1.7.7.1). Catalysed by ferredoxin-nitrite reductase: BRADO3793. Alternatively: Ammonia + 3 NAD+ + 2 H2O <=> Nitrite + 3 NADH + 3 H+ (R00787, EC 1.7.1.4). Catalysed by nitrite reductase [NAD(P)H] large subunit: nasD (BRADO2475). Alternatively: Ammonia + 3 NADP+ + 2 H2O <=> Nitrite + 3 NADPH + 3 H+ (R00789, EC 1.7.1.4). Catalysed by nitrite reductase [NAD(P)H] large subunit: nasD.

## Leucine biosynthesis, 2-oxoisovalerate => 2-oxoisocaproate (module M00432, complete in this genome)
1) 3-Methyl-2-oxobutanoic acid + Acetyl-CoA <=> alpha-Isopropylmalate. alpha-Isopropylmalate + CoA <=> Acetyl-CoA + 3-Methyl-2-oxobutanoic acid + H2O (R01213, EC 2.3.3.13). Catalysed by 2-isopropylmalate synthase: BRADO4696, leuA (BRADO5528).
2) alpha-Isopropylmalate => (2R,3S)-3-Isopropylmalate. alpha-Isopropylmalate <=> 2-Isopropylmaleate + H2O (R03968, EC 4.2.1.33). Catalysed by 3-isopropylmalate/(R)-2-methylmalate dehydratase large subunit: leuC (BRADO0374), leuC (BRADO5516); 3-isopropylmalate/(R)-2-methylmalate dehydratase small subunit: leuD (BRADO0365), leuD (BRADO5517). Then: (2R,3S)-3-Isopropylmalate <=> 2-Isopropylmaleate + H2O (R04001, EC 4.2.1.33). Catalysed by 3-isopropylmalate/(R)-2-methylmalate dehydratase large subunit: leuC; 3-isopropylmalate/(R)-2-methylmalate dehydratase small subunit: leuD.
3) (2R,3S)-3-Isopropylmalate <=> 4-Methyl-2-oxopentanoate. (2R,3S)-3-Isopropylmalate + NAD+ <=> (2S)-2-Isopropyl-3-oxosuccinate + NADH + H+ (R04426, EC 1.1.1.85). Catalysed by 3-isopropylmalate dehydrogenase: leuB (BRADO0353), BRADO2458. Then: 4-Methyl-2-oxopentanoate + CO2 <=> (2S)-2-Isopropyl-3-oxosuccinate (R01652). Non-enzymatic.

## Fatty acid biosynthesis, initiation (module M00082, complete in this genome)
1) Acetyl-CoA <=> Malonyl-CoA. ATP + Acetyl-CoA + HCO3- <=> ADP + Orthophosphate + Malonyl-CoA (R00742, EC 6.4.1.2). Catalysed by acetyl-CoA carboxylase, biotin carboxylase subunit: accC (BRADO3500); acetyl-CoA carboxylase carboxyl transferase subunit alpha: accA (BRADO0606); acetyl-CoA carboxylase carboxyl transferase subunit beta: accD (BRADO0089); acetyl-CoA carboxylase biotin carboxyl carrier protein: accB (BRADO3501).
2) Malonyl-CoA <=> Malonyl-[acyl-carrier protein]. Malonyl-CoA + Acyl-carrier protein <=> CoA + Malonyl-[acyl-carrier protein] (R01626, EC 2.3.1.39). Catalysed by [acyl-carrier-protein] S-malonyltransferase: fabD (BRADO3310).
3) From the substrate of step 1: Acetyl-CoA <=> Acetyl-[acyl-carrier protein]. Reaction R01624. No gene is listed for this step.
4) Acetyl-[acyl-carrier protein] + Malonyl-[acyl-carrier protein] <=> Acetoacetyl-[acp]. Reaction R04355 (fabB, fabF, BRADO4677), as in step 1 of module M00083.
  Alternative to steps 3-4: Acetyl-CoA + Malonyl-[acyl-carrier protein] <=> Acetoacetyl-[acp]. Acetyl-CoA + Malonyl-[acyl-carrier protein] <=> Acetoacetyl-[acp] + CoA + CO2 (R10707, EC 2.3.1.180). Catalysed by 3-oxoacyl-[acyl-carrier-protein] synthase III: fabH (BRADO4417).

## dTDP-L-Rha biosynthesis, Glc-1P => dTDP-L-Rha (module M00793, complete in this genome)
1) D-Glucose 1-phosphate <=> dTDP-glucose. dTTP + D-Glucose 1-phosphate <=> Diphosphate + dTDP-glucose (R02328, EC 2.7.7.24). Catalysed by glucose-1-phosphate thymidylyltransferase: BRADO2073, rfbA (BRADO7028).
2) dTDP-glucose <=> dTDP-4-oxo-6-deoxy-D-glucose. dTDP-glucose <=> dTDP-4-oxo-6-deoxy-D-glucose + H2O (R06513, EC 4.2.1.46). Catalysed by dTDP-glucose 4,6-dehydratase: BRADO5168, rfbB (BRADO7029).
3) dTDP-4-oxo-6-deoxy-D-glucose <=> dTDP-4-dehydro-beta-L-rhamnose (R06514, EC 5.1.3.13). Catalysed by dTDP-4-dehydrorhamnose 3,5-epimerase: BRADO4830, rfbC (BRADO7027).
4) dTDP-4-dehydro-beta-L-rhamnose <=> dTDP-L-rhamnose. dTDP-L-rhamnose + NADP+ <=> dTDP-4-dehydro-beta-L-rhamnose + NADPH + H+ (R02777, EC 1.1.1.133). Catalysed by dTDP-4-dehydrorhamnose reductase: rfbD (BRADO7026).

## Lipoic acid biosynthesis, plants and bacteria, octanoyl-ACP => dihydrolipoyl-E2/H (module M00881, complete in this genome)
1) Octanoyl-[acp] <=> [Lipoyl-carrier protein E2]-N6-octanoyl-L-lysine. Octanoyl-[acp] + Lipoyl-carrier protein E2 <=> [Lipoyl-carrier protein E2]-N6-octanoyl-L-lysine + Acyl-carrier protein (R12427, EC 2.3.1.181). Catalysed by lipoyl(octanoyl) transferase: lipB (BRADO3259).
2) [Lipoyl-carrier protein E2]-N6-octanoyl-L-lysine <=> Enzyme N6-(dihydrolipoyl)lysine. [Lipoyl-carrier protein E2]-N6-octanoyl-L-lysine + [Fe-S] cluster scaffold protein carrying a [4Fe-4S]2+ cluster + 2 S-Adenosyl-L-methionine + 2 Reduced [2Fe-2S] ferredoxin + 8 H+ <=> Enzyme N6-(dihydrolipoyl)lysine + [Fe-S] cluster scaffold protein + 2 Hydrogen sulfide + 4 Fe2+ + 2 L-Methionine + 2 5'-Deoxyadenosine + 2 Oxidized [2Fe-2S] ferredoxin (R12423, EC 2.8.1.8). Catalysed by lipoyl synthase: lipA (BRADO3879).
3) From the substrate of step 1: Octanoyl-[acp] <=> [Glycine cleavage system H]-N6-octanoyl-L-lysine. Octanoyl-[acp] + Glycine cleavage system H <=> [Glycine cleavage system H]-N6-octanoyl-L-lysine + Acyl-carrier protein (R12428, EC 2.3.1.181). Catalysed by lipoyl(octanoyl) transferase: lipB.
4) [Glycine cleavage system H]-N6-octanoyl-L-lysine <=> Dihydrolipoylprotein. [Glycine cleavage system H]-N6-octanoyl-L-lysine + [Fe-S] cluster scaffold protein carrying a [4Fe-4S]2+ cluster + 2 S-Adenosyl-L-methionine + 2 Reduced [2Fe-2S] ferredoxin + 8 H+ <=> Dihydrolipoylprotein + [Fe-S] cluster scaffold protein + 2 Hydrogen sulfide + 4 Fe2+ + 2 L-Methionine + 2 5'-Deoxyadenosine + 2 Oxidized [2Fe-2S] ferredoxin (R12424, EC 2.8.1.8). Catalysed by lipoyl synthase: lipA.

## Serine biosynthesis, glycerate-3P => serine (module M00020, complete in this genome)
1) 3-Phospho-D-glycerate <=> 3-Phosphonooxypyruvate. 3-Phospho-D-glycerate + NAD+ <=> 3-Phosphonooxypyruvate + NADH + H+ (R01513, EC 1.1.1.95). Catalysed by D-3-phosphoglycerate dehydrogenase / 2-oxoglutarate reductase: serA (BRADO1760), BRADO2535, BRADO3813, BRADO3860, BRADO4794, BRADO4922, serA (BRADO5948).
2) 3-Phosphonooxypyruvate <=> O-Phospho-L-serine. O-Phospho-L-serine + 2-Oxoglutarate <=> 3-Phosphonooxypyruvate + L-Glutamate (R04173, EC 2.6.1.52). Catalysed by phosphoserine aminotransferase: serC (BRADO5949).
3) O-Phospho-L-serine <=> L-Serine. O-Phospho-L-serine + H2O <=> L-Serine + Orthophosphate (R00582, EC 3.1.3.3). Catalysed by phosphoserine phosphatase: serB (BRADO5568).

## Proline biosynthesis, glutamate => proline (module M00015, complete in this genome)
1) L-Glutamate <=> L-Glutamyl 5-phosphate. ATP + L-Glutamate <=> ADP + L-Glutamyl 5-phosphate (R00239, EC 2.7.2.11). Catalysed by glutamate 5-kinase: proB (BRADO0431).
2) L-Glutamyl 5-phosphate <=> L-Glutamate 5-semialdehyde. L-Glutamate 5-semialdehyde + Orthophosphate + NADP+ <=> L-Glutamyl 5-phosphate + NADPH + H+ (R03313, EC 1.2.1.41). Catalysed by glutamate-5-semialdehyde dehydrogenase: proA (BRADO0430).
3) L-Glutamate 5-semialdehyde <=> (S)-1-Pyrroline-5-carboxylate. L-Glutamate 5-semialdehyde <=> (S)-1-Pyrroline-5-carboxylate + H2O (R03314). Non-enzymatic.
4) (S)-1-Pyrroline-5-carboxylate <=> L-Proline. L-Proline + NADP+ <=> (S)-1-Pyrroline-5-carboxylate + NADPH + H+ (R01251, EC 1.5.1.2). Catalysed by pyrroline-5-carboxylate reductase: proC (BRADO6035).

## Propanoyl-CoA metabolism, propanoyl-CoA => succinyl-CoA (module M00741, complete in this genome)
1) Propanoyl-CoA <=> (S)-Methylmalonyl-CoA. ATP + Propanoyl-CoA + HCO3- <=> ADP + Orthophosphate + (S)-Methylmalonyl-CoA (R01859, EC 6.4.1.3). Catalysed by propionyl-CoA carboxylase alpha subunit: BRADO3249; propionyl-CoA carboxylase beta subunit: BRADO4331.
2) (S)-Methylmalonyl-CoA <=> (R)-Methylmalonyl-CoA. (R)-Methylmalonyl-CoA <=> (S)-Methylmalonyl-CoA (R02765, EC 5.1.99.1). Catalysed by methylmalonyl-CoA/ethylmalonyl-CoA epimerase: Putative glyoxalase I family protein (BRADO4168).
3) (R)-Methylmalonyl-CoA <=> Succinyl-CoA (R00833, EC 5.4.99.2). Catalysed by methylmalonyl-CoA mutase: mutB (BRADO2679), mutA (BRADO2682).

## UDP-Glc biosynthesis, Glc => UDP-Glc (module M00549, complete in this genome)
1) alpha-D-Glucose <=> alpha-D-Glucose 6-phosphate. Reaction R01786 (glk), as in step 1 of module M00001.
2) alpha-D-Glucose 6-phosphate <=> D-Glucose 1-phosphate. D-Glucose 1-phosphate <=> alpha-D-Glucose 6-phosphate (R00959, EC 5.4.2.2). Catalysed by phosphoglucomutase: pgm (BRADO1937); phosphomannomutase / phosphoglucomutase: BRADO0757.
3) D-Glucose 1-phosphate <=> UDP-glucose. UTP + D-Glucose 1-phosphate <=> Diphosphate + UDP-glucose (R00289, EC 2.7.7.9). Catalysed by UTP--glucose-1-phosphate uridylyltransferase: galU (BRADO1089).

## Pyruvate oxidation, pyruvate => acetyl-CoA (module M00307, complete in this genome)
1) Pyruvate + Thiamin diphosphate => 2-(alpha-Hydroxyethyl)thiamine diphosphate. Pyruvate + Thiamin diphosphate <=> 2-(alpha-Hydroxyethyl)thiamine diphosphate + CO2 (R00014, EC 1.2.4.1, 2.2.1.6). Catalysed by pyruvate dehydrogenase E1 component subunit alpha: pdhA (BRADO4087); pyruvate dehydrogenase E1 component subunit beta: pdhB (BRADO4086); pyruvate dehydrogenase E1 component: BRADO2485; acetolactate synthase I/II/III large subunit: BRADO1452, BRADO2591, BRADO4456, ilvI; acetolactate synthase I/III small subunit: ilvH.
2) 2-(alpha-Hydroxyethyl)thiamine diphosphate + Enzyme N6-(lipoyl)lysine <=> [Dihydrolipoyllysine-residue acetyltransferase] S-acetyldihydrolipoyllysine + Thiamin diphosphate (R03270, EC 1.2.4.1). Catalysed by pyruvate dehydrogenase E1 component subunit alpha: pdhA; pyruvate dehydrogenase E1 component subunit beta: pdhB; pyruvate dehydrogenase E1 component: BRADO2485.
3) [Dihydrolipoyllysine-residue acetyltransferase] S-acetyldihydrolipoyllysine => Acetyl-CoA + Enzyme N6-(dihydrolipoyl)lysine. Acetyl-CoA + Enzyme N6-(dihydrolipoyl)lysine <=> CoA + [Dihydrolipoyllysine-residue acetyltransferase] S-acetyldihydrolipoyllysine (R02569, EC 2.3.1.12). Catalysed by pyruvate dehydrogenase E2 component (dihydrolipoyllysine-residue acetyltransferase): pdhC (BRADO4084).
  Alternative to steps 1-3: Pyruvate <=> Acetyl-CoA. Pyruvate + CoA + NAD+ <=> Acetyl-CoA + CO2 + NADH + H+ (R00209, EC 1.2.1.104). Catalysed by pyruvate dehydrogenase E1 component subunit alpha: pdhA; pyruvate dehydrogenase E1 component subunit beta: pdhB; pyruvate dehydrogenase E1 component: BRADO2485; dihydrolipoyl dehydrogenase: lpd, lpD; pyruvate dehydrogenase E2 component (dihydrolipoyllysine-residue acetyltransferase): pdhC. Alternatively: 2 Reduced ferredoxin + Acetyl-CoA + CO2 + 2 H+ <=> 2 Oxidized ferredoxin + Pyruvate + CoA (R01196, EC 1.2.7.11). Catalysed by 2-oxoglutarate/2-oxoacid ferredoxin oxidoreductase subunit alpha: BRADO5801; 2-oxoglutarate/2-oxoacid ferredoxin oxidoreductase subunit beta: BRADO5802.
4) Enzyme N6-(dihydrolipoyl)lysine <=> Enzyme N6-(lipoyl)lysine. Reaction R07618 (lpd, lpD), as in step 6 of module M00009.

## Phosphatidylcholine (PC) biosynthesis, PE => PC (module M00091, complete in this genome)
1) Phosphatidylethanolamine <=> Phosphatidyl-N-methylethanolamine. S-Adenosyl-L-methionine + Phosphatidylethanolamine <=> S-Adenosyl-L-homocysteine + Phosphatidyl-N-methylethanolamine (R02056, EC 2.1.1.17). Catalysed by phosphatidylethanolamine/phosphatidyl-N-methylethanolamine N-methyltransferase: pmtA (BRADO0162), BRADO5696, putative N-methyltransferase (BRADO5893).
2) Phosphatidyl-N-methylethanolamine <=> Phosphatidyl-N-dimethylethanolamine. S-Adenosyl-L-methionine + Phosphatidyl-N-methylethanolamine <=> S-Adenosyl-L-homocysteine + Phosphatidyl-N-dimethylethanolamine (R03424, EC 2.1.1.71). Catalysed by phosphatidylethanolamine/phosphatidyl-N-methylethanolamine N-methyltransferase: pmtA, BRADO5696, putative N-methyltransferase.
3) Phosphatidyl-N-dimethylethanolamine <=> Phosphatidylcholine. S-Adenosyl-L-methionine + Phosphatidyl-N-dimethylethanolamine <=> S-Adenosyl-L-homocysteine + Phosphatidylcholine (R01320, EC 2.1.1.71). Catalysed by phosphatidylethanolamine/phosphatidyl-N-methylethanolamine N-methyltransferase: pmtA, BRADO5696, putative N-methyltransferase.

## Phosphatidylethanolamine (PE) biosynthesis, PA => PS => PE (module M00093, complete in this genome)
1) Phosphatidate <=> CDP-diacylglycerol. CTP + Phosphatidate <=> Diphosphate + CDP-diacylglycerol (R01799, EC 2.7.7.41). Catalysed by phosphatidate cytidylyltransferase: cdsA (BRADO4135).
2) CDP-diacylglycerol <=> Phosphatidylserine. CDP-diacylglycerol + L-Serine <=> CMP + Phosphatidylserine (R01800, EC 2.7.8.8). Catalysed by CDP-diacylglycerol---serine O-phosphatidyltransferase: pssA (BRADO4691).
3) Phosphatidylserine <=> Phosphatidylethanolamine. Phosphatidylserine <=> Phosphatidylethanolamine + CO2 (R02055, EC 4.1.1.65). Catalysed by phosphatidylserine decarboxylase: psd (BRADO4692), BRADO5693.

## Arginine biosynthesis, ornithine => arginine (module M00844, complete in this genome)
1) Carbamoyl phosphate + L-Ornithine <=> L-Citrulline. Carbamoyl phosphate + L-Ornithine <=> Orthophosphate + L-Citrulline (R01398, EC 2.1.3.3). Catalysed by ornithine carbamoyltransferase: argF (BRADO6778).
2) L-Citrulline + L-Aspartate <=> N-(L-Arginino)succinate. ATP + L-Citrulline + L-Aspartate <=> AMP + Diphosphate + N-(L-Arginino)succinate (R01954, EC 6.3.4.5). Catalysed by argininosuccinate synthase: argG (BRADO0243).
3) N-(L-Arginino)succinate <=> L-Arginine + Fumarate. N-(L-Arginino)succinate <=> Fumarate + L-Arginine (R01086, EC 4.3.2.1). Catalysed by argininosuccinate lyase: argH (BRADO6487).

## UDP-Xyl/L-Ara biosynthesis, UDP-Glc => UDP-Xyl => UDP-L-Ala (module M00997, complete in this genome)
1) UDP-glucose <=> UDP-glucuronate. UDP-glucose + H2O + 2 NAD+ <=> UDP-glucuronate + 2 NADH + 2 H+ (R00286, EC 1.1.1.22). Catalysed by UDPglucose 6-dehydrogenase: rkpK (BRADO0754).
2) UDP-glucuronate <=> UDP-D-xylose. UDP-glucuronate <=> UDP-D-xylose + CO2 (R01384, EC 4.1.1.35). Catalysed by UDP-glucuronate decarboxylase: BRADO2062.
3) UDP-D-xylose <=> UDP-L-arabinose. UDP-L-arabinose <=> UDP-D-xylose (R01473, EC 5.1.3.5). Catalysed by UDP-arabinose 4-epimerase: exoB (BRADO6165).

## GDP-Man biosynthesis, Fru-6P => GDP-Man (module M01000, complete in this genome)
1) D-Fructose 6-phosphate <=> D-Mannose 6-phosphate. D-Mannose 6-phosphate <=> D-Fructose 6-phosphate (R00772, EC 5.3.1.8). Catalysed by mannose-1-phosphate guanylyltransferase / mannose-6-phosphate isomerase: manC (BRADO5152).
2) D-Mannose 6-phosphate <=> D-Mannose 1-phosphate (R01818, EC 5.4.2.8). Catalysed by phosphomannomutase / phosphoglucomutase: BRADO0757.
3) D-Mannose 1-phosphate <=> GDP-mannose. GTP + D-Mannose 1-phosphate <=> Diphosphate + GDP-mannose (R00885, EC 2.7.7.13). Catalysed by mannose-1-phosphate guanylyltransferase: BRADO5165; mannose-1-phosphate guanylyltransferase / mannose-6-phosphate isomerase: manC.

## Cysteine biosynthesis, serine => cysteine (module M00021, complete in this genome)
1) L-Serine <=> O-Acetyl-L-serine. L-Serine + Acetyl-CoA <=> O-Acetyl-L-serine + CoA (R00586, EC 2.3.1.30). Catalysed by serine O-acetyltransferase: BRADO2093, BRADO2940, srpH (BRADO4275), cysE (BRADO5389).
